Fatty acid biosynthesis in an organism or community that the file does not name
Subsystem of mit1002_rast_omegga.mdl.all_sequential_gf_bio1 (wosnat/alteromonas_curation_feb2025), a genome-scale metabolic model of an organism or community that the file does not name. It holds 28 reactions and 10 genes.
The model file names no subsystems; reactions are grouped by the subsystem or pathway that their identifiers have in BiGG, VMH, KEGG or MetaCyc, so a group may be only a fragment of its pathway.

reaction | equation | compartment | EC | gene rule | PMID
(3R)-3-Hydroxybutanoyl-[acyl-carrier-protein] hydro-lyase | (R)-3-Hydroxyoctanoyl-[acyl-carrier protein] <-> H2O + (2E)-Octenoyl-[acp] | cytosol | 2.3.1.86, 2.3.1.85, 4.2.1.59, 4.2.1.58, 4.2.1.61 | 988_gene | -
biotin-carboxyl-carrier-protein:carbon-dioxide ligase (ADP-forming) | ATP + H2CO3 + Holo-[carboxylase] -> ADP + Phosphate + H+ + Carboxybiotin-carboxyl-carrier protein | cytosol | 6.3.4.14 | 3821_gene and 3822_gene | -
(3R)-3-Hydroxybutanoyl-[acyl-carrier-protein] hydro-lyase | (R)-3-Hydroxybutanoyl-[acyl-carrier protein] <-> H2O + But-2-enoyl-[acyl-carrier protein] | cytosol | 4.2.1.58 | 988_gene | -
(3R)-3-Hydroxypalmitoyl-[acyl-carrier-protein] hydro-lyase | HMA <-> H2O + (2E)-Tetradecenoyl-[acp] | cytosol | 2.3.1.86, 4.2.1.61, 4.2.1.59, 2.3.1.85 | 988_gene | -
[Acyl-carrier-protein] acetyltransferase | CoA + H+ + hexadecanoyl-acp <-> Palmitoyl-CoA + ACP | cytosol | - | 1663_gene | -
Malonyl-CoA:[acyl-carrier-protein] S-malonyltransferase | H+ + Malonyl-CoA + ACP <-> CoA + Malonyl-acyl-carrierprotein- | cytosol | 2.3.1.39, 2.3.1.86, 2.3.1.85 | 1665_gene and 1663_gene | -
butyryl-[acyl-carrier protein]:malonyl-[acyl-carrier-protein] C-acyltransferase (decarboxylating) | Butyryl-ACP + Malonyl-acyl-carrierprotein- -> CO2 + 3-Oxohexanoyl-[acp] + ACP | cytosol | 2.3.1.86, 2.3.1.85, 2.3.1.180, 2.3.1.41, 2.3.1.179 | 1662_gene or 1666_gene | -
(3R)-3-Hydroxyhexanoyl-[acyl-carrier-protein]:NADP+ oxidoreductase | NADP + D-3-Hydroxyhexanoyl-[acp] <-> NADPH + 3-Oxohexanoyl-[acp] | cytosol | 2.3.1.86, 1.1.1.100, 2.3.1.85 | 1664_gene | -
acetyl-CoA:[acyl-carrier-protein] S-acetyltransferase | Acetyl-CoA + ACP <-> CoA + Acetyl-ACP | cytosol | 2.3.1.86, 2.3.1.85, 2.3.1.180, 2.3.1.38, 2.3.1.179 | 1665_gene | -
Acyl-[acyl-carrier-protein]:malonyl-[acyl-carrier-protein] C-acyltransferase (decarboxylating) | Malonyl-acyl-carrierprotein- + Acetyl-ACP -> CO2 + Acetoacetyl-ACP + ACP | cytosol | 2.3.1.86, 2.3.1.85, 2.3.1.180, 2.3.1.41, 2.3.1.179 | 1662_gene or 1666_gene | -
(3R)-3-Hydroxybutanoyl-[acyl-carrier protein]:NADP+ oxidoreductase | NADP + (R)-3-Hydroxybutanoyl-[acyl-carrier protein] <-> NADPH + Acetoacetyl-ACP | cytosol | 2.3.1.86, 1.1.1.100, 2.3.1.85 | 1664_gene | -
hexanoyl-[acyl-carrier protein]:malonyl-[acyl-carrier-protein] C-acyltransferase (decarboxylating) | H+ + Hexanoyl-ACP + Malonyl-acyl-carrierprotein- -> CO2 + 3-oxooctanoyl-acp + ACP | cytosol | 2.3.1.86, 2.3.1.85, 2.3.1.180, 2.3.1.41, 2.3.1.179 | 1662_gene or 1666_gene | -
(3R)-3-Hydroxyoctanoyl-[acyl-carrier-protein]:NADP+ oxidoreductase | NADP + (R)-3-Hydroxyoctanoyl-[acyl-carrier protein] <-> NADPH + H+ + 3-oxooctanoyl-acp | cytosol | 2.3.1.86, 1.1.1.100, 2.3.1.85 | 1664_gene | -
FabH | Acetyl-CoA + Malonyl-acyl-carrierprotein- -> CoA + CO2 + Acetoacetyl-ACP | cytosol | 2.3.1.180 | 1662_gene | -
Decanoyl-[acyl-carrier protein]:malonyl-[acyl-carrier-protein] C-acyltransferase (decarboxylating) | Decanoyl-ACP + Malonyl-acyl-carrierprotein- -> CO2 + 3-oxododecanoyl-acp + ACP | cytosol | 2.3.1.86, 2.3.1.85, 2.3.1.180, 2.3.1.41, 2.3.1.179 | 1662_gene or 1666_gene | -
(3R)-3-Hydroxydodecanoyl-[acyl-carrier-protein]:NADP+ oxidoreductase | NADP + D-3-Hydroxydodecanoyl-[acp] <-> NADPH + 3-oxododecanoyl-acp | cytosol | 2.3.1.86, 1.1.1.100, 2.3.1.85 | 1664_gene | -
dodecanoyl-[acyl-carrier-protein]:malonyl-[acyl-carrier-protein] C-acyltransferase (decarboxylating) | Dodecanoyl-ACP + Malonyl-acyl-carrierprotein- -> CO2 + 3-oxotetradecanoyl-acp + ACP | cytosol | 2.3.1.86, 2.3.1.85, 2.3.1.180, 2.3.1.41, 2.3.1.179 | 1662_gene or 1666_gene | -
(3R)-3-Hydroxytetradecanoyl-[acyl-carrier-protein]:NADP+ oxidoreductase | NADP + HMA <-> NADPH + 3-oxotetradecanoyl-acp | cytosol | 2.3.1.86, 1.1.1.100, 2.3.1.85 | 1664_gene | -
Tetradecanoyl-[acyl-carrier protein]:malonyl-[acyl-carrier-protein] C-acyltransferase (decarboxylating) | Myristoyl-ACP + Malonyl-acyl-carrierprotein- -> CO2 + 3-oxohexadecanoyl-acp + ACP | cytosol | 2.3.1.86, 2.3.1.85, 2.3.1.180, 2.3.1.41, 2.3.1.179 | 1662_gene or 1666_gene | -
(3R)-3-Hydroxypalmitoyl-[acyl-carrier-protein]:NADP+ oxidoreductase | NADP + R-3-hydroxypalmitoyl-acyl-carrierprotein- <-> NADPH + 3-oxohexadecanoyl-acp | cytosol | 2.3.1.86, 1.1.1.100, 2.3.1.85 | 1664_gene | -
Octanoyl-[acyl-carrier protein]:malonyl-[acyl-carrier-protein] C-acyltransferase (decarboxylating) | Octanoyl-ACP + Malonyl-acyl-carrierprotein- -> CO2 + 3-oxodecanoyl-acp + ACP | cytosol | 2.3.1.86, 2.3.1.85, 2.3.1.180, 2.3.1.41, 2.3.1.179 | 1662_gene or 1666_gene | -
(3R)-3-Hydroxydecanoyl-[acyl-carrier-protein]:NADP+ oxidoreductase | NADP + (R)-3-Hydroxydecanoyl-[acyl-carrier protein] <-> NADPH + H+ + 3-oxodecanoyl-acp | cytosol | 2.3.1.86, 1.1.1.100, 2.3.1.85 | 1664_gene | -
(3R)-3-Hydroxybutanoyl-[acyl-carrier-protein] hydro-lyase | D-3-Hydroxyhexanoyl-[acp] <-> H2O + (2E)-Hexenoyl-[acp] | cytosol | 2.3.1.86, 4.2.1.58, 4.2.1.59, 2.3.1.85 | 988_gene | -
Palmitate:CoA ligase (AMP-forming) | ATP + CoA + Palmitate -> PPi + AMP + H+ + Palmitoyl-CoA | cytosol | 6.2.1.3 | 3251_gene | -
(3R)-3-Hydroxybutanoyl-[acyl-carrier-protein] hydro-lyase | D-3-Hydroxydodecanoyl-[acp] <-> H2O + (2E)-Dodecenoyl-[acp] | cytosol | 2.3.1.86, 2.3.1.85, 4.2.1.59, 4.2.1.60, 4.2.1.58, 4.2.1.61 | 988_gene | -
Acetyl-CoA:carbon-dioxide ligase (ADP-forming) | ATP + Acetyl-CoA + H2CO3 -> ADP + Phosphate + H+ + Malonyl-CoA | cytosol | 6.4.1.2 | 993_gene | -
(3R)-3-Hydroxypalmitoyl-[acyl-carrier-protein] hydro-lyase | R-3-hydroxypalmitoyl-acyl-carrierprotein- <-> H2O + (2E)-Hexadecenoyl-[acp] | cytosol | 2.3.1.86, 4.2.1.61, 2.3.1.85 | 988_gene | -
(3R)-3-Hydroxybutanoyl-[acyl-carrier-protein] hydro-lyase | (R)-3-Hydroxydecanoyl-[acyl-carrier protein] <-> H2O + H+ + (2E)-Decenoyl-[acp] | cytosol | 2.3.1.86, 2.3.1.85, 4.2.1.60, 4.2.1.58, 4.2.1.61 | 988_gene | -

Genes: 988_gene, 1662_gene, 1666_gene, 3821_gene, 3822_gene, 1663_gene, 1664_gene, 1665_gene, 3251_gene, 993_gene